One subsystem of 2015_02_16_model (marichards/methanococcus), a genome-scale metabolic model of an organism or community that the file does not name: 7 reactions and 5 genes.
The model file names no subsystems; reactions are grouped by the subsystem or pathway that their identifiers have in BiGG, VMH, KEGG or MetaCyc, so a group may be only a fragment of its pathway.

- Iminoaspartate + Glycerone-phosphate => H + 2 H2O + Phosphate + Quinolinate in the cytosol. quinolinate synthase (EC 2.5.1.72), encoded by mmp1242.
- 2 H + Quinolinate + PRPP => CO2 + PPi + Nicotinate_ribonucleotide in the cytosol. Nicotinate-nucleotide:pyrophosphate phosphoribosyltransferase (EC 2.4.2.19), encoded by mmp0877.
- ATP + Nicotinate_ribonucleotide => PPi + Deamido-NAD in the cytosol. ATP:nicotinamide-nucleotide adenylyltransferase (EC 2.7.7.1, 2.7.7.18), no gene assigned.
- ATP + NH3 + Deamido-NAD => NAD + PPi + AMP in the cytosol. Deamino-NAD+:ammonia ligase (AMP-forming) (EC 6.3.1.5), encoded by mmp1349.
- ATP + Nicotinamide_ribonucleotide <=> NAD + PPi in the cytosol. ATP:nicotinamide-nucleotide adenylyltransferase (EC 2.7.7.1, 2.7.7.18), encoded by mmp1578.
- NAD + ATP <=> NADP + ADP in the cytosol. ATP:NAD+ 2'-phosphotransferase (EC 2.7.1.23), encoded by mmp1489.
- H + Niacin + PRPP => PPi + Nicotinate_ribonucleotide in the cytosol. Nicotinate D-ribonucleotide:pyrophosphate phosphoribosyltransferase (EC 2.4.2.11), no gene assigned.

Genes: mmp1242, mmp1349, mmp1578, mmp0877, mmp1489

Subsystem: Nicotinate and nicotinamide metabolism